Retinol metabolism in Bradyrhizobium sp. (strain BTAi1 / ATCC BAA-1182)
Subsystem of Path2Models BMID000000141758, a genome-scale metabolic model of Bradyrhizobium sp. (strain BTAi1 / ATCC BAA-1182). It holds 3 reactions and 11 genes.
The model assigns no subsystems; reactions are grouped by the KEGG pathway of their KEGG reaction, so a group may be only a fragment of its pathway. Arrows are two-way because the pipeline did not curate directions.

- H(+) + NADH(2-) + retinal <-> all-trans-retinol + NAD(+) in the intracellular. retinol:NAD+ oxidoreductase (EC 1.1.1.1, 1.1.1.105), encoded by BBta_2803 or BBta_3627 or BBta_3825 or BBta_4528 or BBta_5308 or BBta_5755 or BBta_5970 or BBta_7131.
- H(+) + retinal + NADPH <-> all-trans-retinol + NADP(+) in the intracellular. retinol: NADP+ oxidoreductase (EC 1.1.1.-, 1.1.1.105, 1.1.1.300), encoded by BBta_2803 or BBta_3627 or BBta_3825 or BBta_4528 or BBta_5308 or BBta_5755 or BBta_5970 or BBta_7131.
- H2O + all-trans-retinyl palmitate <-> H(+) + palmitate + all-trans-retinol in the intracellular. retinyl-palmitate palmitohydrolase (EC 3.1.1.-, 3.1.1.1, 3.1.1.13, 3.1.1.21, 3.1.1.3, 3.1.1.64), encoded by MetaCyc_GJBR_1639_MONOMER or MetaCyc_GJBR_6916_MONOMER or MetaCyc_GJBR_2393_MONOMER.